712124.0 (lanl/friendlyNets): genome-scale metabolic model of Actinomyces sp. oral taxon 448
File 712124.0.xml in the GitHub repository lanl/friendlyNets.

The model has 1070 reactions, 998 metabolites and 653 genes. Metabolites by compartment: cytosol 893, extracellular space 105.
The model file names no subsystems; reactions are grouped by the subsystem or pathway that their identifiers have in BiGG, VMH, KEGG or MetaCyc, so a group may be only a fragment of its pathway.

Subsystems (reactions, genes):
- Reactions with no subsystem: 226, 176
- Transport: 122, 103
- Exchange and demand reactions: 108, 0
- Purine metabolism: 65, 53
- Pyrimidine metabolism: 33, 26
- Fatty acid biosynthesis: 25, 9
- Porphyrin and chlorophyll metabolism: 20, 10
- Cysteine and methionine metabolism: 19, 14
- Phenylalanine, tyrosine and tryptophan biosynthesis: 19, 15
- Arginine and proline metabolism: 18, 15
- Glycine, serine and threonine metabolism: 18, 19
- Glycolysis / Gluconeogenesis: 17, 21
- Terpenoid backbone biosynthesis: 17, 10
- Nicotinate and nicotinamide metabolism: 16, 10
- Alanine, aspartate and glutamate metabolism: 14, 20
- Valine, leucine and isoleucine biosynthesis: 13, 10
- Pantothenate and CoA biosynthesis: 12, 10
- Pentose and glucuronate interconversions: 12, 13
- Fructose and mannose metabolism: 12, 9
- Lysine biosynthesis: 12, 9
- Ubiquinone and other terpenoid-quinone biosynthesis: 12, 10
- Starch and sucrose metabolism: 11, 11
- Citrate cycle (TCA cycle): 11, 10
- Histidine metabolism: 11, 12
- Pentose phosphate pathway: 11, 10
- Galactose metabolism: 11, 10
- Riboflavin metabolism: 10, 5
- biotin biosynthesis I: 10, 2
- Folate biosynthesis: 9, 6
- Thiamine metabolism: 9, 6
- Amino sugar and nucleotide sugar metabolism: 9, 6
- Peptidoglycan biosynthesis: 8, 7
- One carbon pool by folate: 8, 7
- molybdenum cofactor biosynthesis: 8, 8
- Streptomycin biosynthesis: 7, 9
- Pyruvate metabolism: 7, 9
- Inositol phosphate metabolism: 6, 7
- Glycerophospholipid metabolism: 5, 4
- Glyoxylate and dicarboxylate metabolism: 5, 5
- superpathway of chorismate metabolism: 4, 3
- Valine, leucine and isoleucine degradation: 4, 2
- Propanoate metabolism: 4, 5
- Methane metabolism: 3, 3
- Carbon fixation in photosynthetic organisms: 3, 3
- D-Glutamine and D-glutamate metabolism: 3, 3
- Naphthalene degradation: 3, 1
- Vitamin B6 metabolism: 3, 4
- Glycerolipid metabolism: 3, 3
- beta-Alanine metabolism: 3, 4
- Biotin metabolism: 3, 0
- ubiquinol-8 biosynthesis (eukaryotic): 3, 0
- glycine biosynthesis II: 3, 0
- Taurine and hypotaurine metabolism: 2, 2
- Phenylalanine metabolism: 2, 5
- adenosylcobalamin biosynthesis II (aerobic): 2, 2
- D-Alanine metabolism: 2, 3
- Butanoate metabolism: 2, 5
- Nitrogen metabolism: 2, 1
- aerobic respiration I (cytochrome c): 2, 8
- Benzoate degradation: 2, 3
- long-chain fatty acid activation: 2, 4
- S-adenosyl-L-methionine cycle I: 1, 1
- (aminomethyl)phosphonate degradation: 1, 1
- Polycyclic aromatic hydrocarbon degradation: 1, 1
- sporopollenin precursors biosynthesis: 1, 1
- L-lysine biosynthesis I: 1, 1
- glycerol degradation I: 1, 1
- 1,3-propanediol biosynthesis (engineered): 1, 1
- superoxide radicals degradation: 1, 1
- Aminoacyl-tRNA biosynthesis: 1, 1
- Dioxin degradation: 1, 1
- rubber biosynthesis: 1, 1
- glycerol degradation V: 1, 4
- Glutathione metabolism: 1, 3
- heterolactic fermentation: 1, 1
- ATP biosynthesis: 1, 7
- Tyrosine metabolism: 1, 1
- Biosynthesis of unsaturated fatty acids: 1, 1
- ophiobolin F biosynthesis: 1, 1
- Sulfur metabolism: 1, 4
- enterobacterial common antigen biosynthesis: 1, 1
- Fatty acid elongation: 1, 1
- L-methionine salvage from L-homocysteine: 1, 1
- pyruvate to cytochrome bo oxidase electron transfer: 1, 1
- Caprolactam degradation: 1, 1
- Aminobenzoate degradation: 1, 1
- superpathway of histidine, purine, and pyrimidine biosynthesis: 1, 1
- Lipopolysaccharide biosynthesis: 1, 1
- 9-decynoate biosynthesis: 1, 1
- sedoheptulose bisphosphate bypass: 1, 1
- superpathway of purine nucleotides de novo biosynthesis II: 1, 1
- pentose phosphate pathway (oxidative branch) I: 1, 1
- superpathway of fucose and rhamnose degradation: 1, 1
- thiamine diphosphate biosynthesis I (E. coli): 1, 1
- pyruvate fermentation to acetate and lactate I: 1, 3
- methylerythritol phosphate pathway I: 1, 1
- glucosylglycerate biosynthesis I: 1, 1
- lipoate biosynthesis and incorporation III (Bacillus): 1, 1
- glycogen degradation I: 1, 1
- Lysine degradation: 1, 0
- Tryptophan metabolism: 1, 0
- L-lysine degradation VII: 1, 0
- poly(ribitol phosphate) wall teichoic acid biosynthesis I (B. subtilis): 1, 0
- L-histidine degradation V: 1, 0
- mixed acid fermentation: 1, 0

Biomass reaction biomass: 0.00309563 glycerol teichoic acid (n=45), linked, unsubstituted + 0.0251172 Phosphatidylglycerol dioctadecanoyl + 0.00309563 Stearoyllipoteichoic acid (n=24), linked, unsubstituted + 0.00309563 Stearoyllipoteichoic acid (n=24), linked, glucose substituted + 0.0251172 phosphatidylethanolamine dioctadecanoyl + 0.00719528 Heme + 0.0251172 Stearoylcardiolipin (B. subtilis) + 0.00309563 Stearoyllipoteichoic acid (n=24), linked, N-acetyl-D-glucosamine + 0.00309563 glycerol teichoic acid (n=45), linked, D-ala substituted + 0.00309563 tcam + 0.00719528 Ca2+ + 0.00309563 Stearoyllipoteichoic acid (n=24), linked, D-alanine substituted + 0.00309563 glycerol teichoic acid (n=45), linked, glucose substituted + 0.0116907 dGTP + 0.00719528 S-Adenosyl-L-methionine + 0.409331 Glycine + 0.176189 L-Phenylalanine + RNA transcription + Protein biosynthesis + 0.00719528 Siroheme + 0.161028 L-Proline + 0.00719528 Calomide + 0.00719528 Mn2+ + 0.00719528 Tetrahydrofolate + 0.00719528 FAD + 0.0544956 L-Tryptophan + 0.0151845 TTP + 0.0424026 GTP + 0.11104 L-Tyrosine + 0.186842 L-Threonine + 0.267561 L-Alanine + 0.00719528 Sulfate + 0.0261242 CTP + 0.261005 L-Glutamine + 41.2914 ATP + 0.00719528 NADP + 0.056954 L-Cysteine + 0.00719528 Fe2+ + 0.00719528 BIOT + 0.193398 L-Arginine + 0.00719528 Putrescine + 0.34746 L-Leucine + 0.00719528 UDP-N-acetylglucosamine + 0.00719528 CoA + 0.00719528 ACP + 0.00719528 Spermidine + 0.148326 L-Aspartate + 0.00719528 TPP + 0.00719528 Mg + 0.00309563 Bactoprenyl diphosphate + 0.00719528 NAD + DNA replication + 0.261005 L-Glutamate + 0.00309563 Peptidoglycan polymer (n subunits) + 0.0151845 dATP + 0.00719528 FMN + 0.00719528 K+ + 0.216753 L-Serine + 0.00719528 GSH + 0.00719528 Zn2+ + 0.00719528 Menaquinone 8 + 0.307716 L-Valine + 0.148326 L-Asparagine + 41.257 H+ + 0.0819482 L-Histidine + 0.113498 L-Methionine + 0.00719528 Cl- + 0.0116907 dCTP + 0.00719528 Riboflavin + 0.270429 L-Isoleucine + 0.0282247 UTP + 0.00719528 5-Methyltetrahydrofolate + 0.00719528 fe3 + 0.323695 L-Lysine + 0.00719528 10-Formyltetrahydrofolate + 0.00719528 Ubiquinone-8 + 0.00719528 Co2+ + 0.00719528 Cu2+ + 0.00719528 Pyridoxal phosphate + 0.00719528 2-Demethylmenaquinone 8 => 0.00719528 Cobinamide + 0.00719528 Dimethylbenzimidazole + Biomass + 41.2498 Phosphate + 0.00719528 apo-ACP + 41.257 ADP + 0.0123825 Peptidoglycan polymer (n-1 subunits) + 45.354 H2O + 0.184897 PPi